Porphyrin and chlorophyll metabolism in Ferrimonas balearica (strain DSM 9799 / CCM 4581 / PAT)
Subsystem of Path2Models BMID000000140271, a genome-scale metabolic model of Ferrimonas balearica (strain DSM 9799 / CCM 4581 / PAT). It holds 35 reactions and 48 genes.
The model assigns no subsystems; reactions are grouped by the KEGG pathway of their KEGG reaction, so a group may be only a fragment of its pathway. Arrows are two-way because the pipeline did not curate directions.

reaction | equation | compartment | EC | gene rule | PMID
protoheme IX farnesyltransferase | H2O + heme b + Farnesyl diphosphate <=> diphosphate(3-) + ferroheme o | intracellular | 2.5.1.- | cyoE or MetaCyc_GHY2_198_MONOMER | -
R07412 | ferroheme o <=> heme a | intracellular | - | FBAL_RS00995 | -
L-glutamate:tRNA(Glu) ligase (AMP-forming) | ATP + L-glutamate + tRNA(Glu) <=> diphosphate(3-) + AMP + L-glutamyl-tRNA(Glu) | intracellular | 6.1.1.17, 6.1.1.24 | gltX or MetaCyc_GHY2_2687_MONOMER or MetaCyc_GHY2_3345_MONOMER | -
L-glutamate-semialdehyde: NADP+ oxidoreductase(L-glutamyl-tRNA(Glu)-forming) | H(+) + NADPH + L-glutamyl-tRNA(Glu) <=> (S)-4-amino-5-oxopentanoic acid zwitterion + NADP(+) + tRNA(Glu) | intracellular | 1.2.1.70 | hemA or MetaCyc_GHY2_2946_MONOMER | -
(S)-4-Amino-5-oxopentanoate 4,5-aminomutase | 5-aminolevulinate <=> (S)-4-amino-5-oxopentanoic acid zwitterion | intracellular | 5.4.3.8 | hemL or MetaCyc_GHY2_3243_MONOMER | -
magnesium-protoporphyrin-IX 13-monomethyl ester,NADPH:oxygen oxidoreductase (hydroxylating) | H2O + NADP(+) + 131-hydroxy-magnesium-protoporphyrin IX 13-monomethyl ester <=> H(+) + dioxygen + NADPH + magnesium-protoporphyrin IX 13-monomethyl ester | intracellular | 1.14.13.81 | - | -
S-adenosyl-L-methionine:magnesium-protoporphyrin-IX O-methyltransferase | S-adenosyl-L-homocysteine + magnesium-protoporphyrin IX 13-monomethyl ester <=> S-adenosyl-L-methionine + Mg-protoporphyrin | intracellular | 2.1.1.11 | - | -
coproporphyrinogen-III:S-adenosyl-L-methionine oxidoreductase(decarboxylating) | 2 CO(2) + 2 5'-deoxyadenosine + protoporphyrinogen(2-) + 2 L-methionine zwitterion <=> 2 S-adenosyl-L-methionine + coproporphyrinogen III(4-) | intracellular | 1.3.99.22 | hutW or hemW or hemN or hemF or MetaCyc_GHY2_1042_MONOMER or MetaCyc_GHY2_3078_MONOMER or MetaCyc_GHY2_3477_MONOMER or MetaCyc_GHY2_3856_MONOMER or MetaCyc_GHY2_3886_MONOMER | -
S-adenosyl-L-methionine:uroporphyrin-III C-methyltransferase | H(+) + 2 S-adenosyl-L-homocysteine + dihydrosirohydrochlorin <=> 2 S-adenosyl-L-methionine + uroporphyrinogen III(8-) | intracellular | 2.1.1.107 | cobA or FBAL_RS18830 | -
Uroporphyrinogen-III carboxy-lyase | 4 H(+) + uroporphyrinogen III(8-) <=> 4 CO(2) + coproporphyrinogen III(4-) | intracellular | 4.1.1.37 | hemE or MetaCyc_GHY2_397_MONOMER | -
Coproporphyrinogen:oxygen oxidoreductase(decarboxylating) | 2 H(+) + dioxygen + coproporphyrinogen III(4-) <=> 2 CO(2) + 2 H2O + protoporphyrinogen(2-) | intracellular | 1.3.3.3 | hemF or hutW or hemW or hemN or MetaCyc_GHY2_31_MONOMER | -
Uroporphyrinogen I carboxy-lyase | 4 H(+) + uroporphyrinogen I <=> 4 CO(2) + coproporphyrinogen I | intracellular | 4.1.1.37 | hemE or MetaCyc_GHY2_397_MONOMER | -
protoporphyrinogen IX:menaquinone oxidoreductase | Protoporphyrin + 3 Menaquinol <=> protoporphyrinogen(2-) + 3 Menaquinone | intracellular | 1.3.5.3 | hemG or hemG or hemG | -
protoporphyrinogen-IX:oxygen oxidoreductase | 3 hydrogen peroxide + Protoporphyrin <=> protoporphyrinogen(2-) + 3 dioxygen | intracellular | 1.3.3.4 | hemG or hemG or hemG or MetaCyc_GHY2_16_MONOMER or MetaCyc_GHY2_18_MONOMER or MetaCyc_GHY2_1735_MONOMER | -
Fe(II):oxygen oxidoreductase | 4 H(+) + 4 Fe(2+) + dioxygen <=> 4 Fe(3+) + 2 H2O | intracellular | 1.16.3.1 | ftnA or MetaCyc_GHY2_68_MONOMER | -
magnesium-protoporphyrin-IX 13-monomethyl ester,NADPH:oxygen oxidoreductase (hydroxylating) | 2 H2O + NADP(+) + 131-oxo-magnesium-protoporphyrin IX 13-monomethyl ester <=> H(+) + dioxygen + NADPH + 131-hydroxy-magnesium-protoporphyrin IX 13-monomethyl ester | intracellular | 1.14.13.81 | - | -
magnesium-protoporphyrin-IX 13-monomethyl ester,NADPH:oxygen oxidoreductase (hydroxylating) | 2 H2O + NADP(+) + divinyl protochlorophyllide a <=> H(+) + dioxygen + NADPH + 131-oxo-magnesium-protoporphyrin IX 13-monomethyl ester | intracellular | 1.14.13.81 | - | -
Hydroxymethylbilane hydro-lyase(cyclizing) | H2O + uroporphyrinogen III(8-) <=> preuroporphyrinogen(8-) | intracellular | 4.2.1.75 | FBAL_RS19745 | -
porphobilinogen:(4-[2-carboxyethyl]-3-[carboxymethyl]pyrrol-2-yl)methyltransferase (hydrolysing) | H2O + 4 porphobilinogen(1-) <=> 4 NH4(+) + preuroporphyrinogen(8-) | intracellular | 2.5.1.61, 4.2.1.24, 4.3.1.8 | hemC | -
Magnesium-protoporphyrin IX chelatase | H2O + ATP + Mg(2+) + Protoporphyrin <=> 3 H(+) + ADP + phosphate + Mg-protoporphyrin | intracellular | 6.6.1.1 | MetaCyc_GHY2_3792_MONOMER | -
Chlorophyllide-a:NADP+ 7,8-oxidoreductase | H(+) + NADPH + monovinyl protochlorophyllide a <=> NADP(+) + chlorophyllide a | intracellular | 1.3.1.33 | - | -
ATP-dependent ferredoxin:protochlorophyllide-a 7,8-oxidoreductase | reduced ferredoxin + 2 ATP + chlorophyllide a <=> oxidized ferredoxin + 2 ADP + 2 phosphate + monovinyl protochlorophyllide a | intracellular | 1.3.7.7 | - | -
chlorophyllide-a:NADP+ oxidoreductase | H(+) + NADPH + divinyl protochlorophyllide a <=> NADP(+) + monovinyl protochlorophyllide a | intracellular | 1.3.1.33, 1.3.1.75 | - | -
protoheme ferro-lyase (protoporphyrin-forming) | 2 H(+) + heme b <=> Fe(2+) + Protoporphyrin | intracellular | 4.99.1.1 | hemH or MetaCyc_GHY2_1233_MONOMER | -
S-Adenosyl-L-methionine:uroporphyrin-III C-methyltransferase | H(+) + 2 H(+) + siroheme <=> Fe(2+) + sirohydrochlorin | intracellular | 4.99.1.4 | FBAL_RS19665 or MetaCyc_GHY2_598_MONOMER | -
S-Adenosyl-L-methionine:uroporphyrin-III C-methyltransferase | H(+) + NADH(2-) + sirohydrochlorin <=> NAD(+) + dihydrosirohydrochlorin | intracellular | 1.3.1.76, 2.1.1.107 | FBAL_RS19665 | -
NADH:cob(III)alamine oxidoreductase | H(+) + 2 H2O + NAD(+) + 2 cob(II)alamin <=> 2 H(+) + NADH(2-) + 2 hydroxocobalamin | intracellular | 1.16.1.3 | fre | -
5-aminolevulinate hydro-lyase (adding 5-aminolevulinate and cyclizing; porphobilinogen-forming) | H(+) + 2 H2O + porphobilinogen(1-) <=> 2 5-aminolevulinate | intracellular | 4.2.1.24 | hemB or MetaCyc_GHY2_3693_MONOMER | -
ATP:cob(I)yrinic acid-a,c-diamide Cobeta-adenosyltransferase | H(+) + ATP + Cob(I)yrinate a,c diamide <=> adenosylcob(III)yrinate a,c-diamide + triphosphate(4-) | intracellular | 2.5.1.17 | cobO | -
ATP:cobinamide Cobeta-adenosyltransferase | H(+) + cob(I)inamide + ATP <=> triphosphate(4-) + adenosylcobinamide | intracellular | 2.5.1.17 | cobO or MetaCyc_GHY2_729_MONOMER or MetaCyc_GHY2_3145_MONOMER | -
adenosylcobyric acid:(R)-1-aminopropan-2-ol ligase (ADP-forming) | H(+) + adenosylcobinamide + ADP + phosphate <=> (2R)-2-hydroxypropylammonium + ATP + adenosylcobyrate | intracellular | 6.3.1.10 | FBAL_RS03355 | -
adenosylcobyric acid:(R)-1-aminopropan-2-yl phosphate ligase | H(+) + ADP + adenosylcobinamide phosphate(1-) + phosphate <=> (R)-1-ammoniopropan-2-yl phosphate(1-) + ATP + adenosylcobyrate | intracellular | 6.3.1.10 | FBAL_RS03355 | -
adenosylcobinamide amidohydrolase | H2O + adenosylcobinamide <=> (2R)-2-hydroxypropylammonium + adenosylcobyrate | intracellular | 3.5.1.90 | FBAL_RS03355 | -
ATP:cob(I)alamin Co-beta-adenosyltransferase | H(+) + ATP + cob(I)alamin <=> triphosphate(4-) + adenosylcobalamin | intracellular | 2.5.1.17 | MetaCyc_GHY2_729_MONOMER or MetaCyc_GHY2_3138_MONOMER or MetaCyc_GHY2_3145_MONOMER | -
R05224 | 2 H2O + 2 ATP + 2 L-glutamine zwitterion + hydrogenobyrinate <=> 2 H(+) + 2 ADP + 2 L-glutamate + 2 phosphate + hydrogenobyrinate a,c-diamide | intracellular | 6.3.5.9 | MetaCyc_GHY2_1096_MONOMER or MetaCyc_GHY2_1103_MONOMER or MetaCyc_GHY2_3194_MONOMER | -